Purine metabolism in Mycobacterium paraintracellulare
Subsystem of 1138383.25 (emmamglass/ProbioticsAndWomensHealth), a genome-scale metabolic model of Mycobacterium paraintracellulare. It holds 80 reactions and 129 genes.
The model file names no subsystems; reactions are grouped by the subsystem or pathway that their identifiers have in BiGG, VMH, KEGG or MetaCyc, so a group may be only a fragment of its pathway.
Identifiers like apb:SAR116_1362 are KEGG genes, often of other species, which seem to stand in for this genome's matching genes.

reaction | equation | compartment | EC | gene rule | PMID
APS:ATP adenylyltransferase | ATP + APS => Sulfate + H+ + AppppA | cytosol | 2.7.7.53 | apb:SAR116_1362 or mmal:CKJ54_13250 or mit:OCO_33270 or plap:EAO79_07060 or sli:Slin_4049 or mia:OCU_51150 | -
P1,P4-Bis(5'-Adenosyl)-Tetraphosphate Adenylohydrolase | H2O + AppppA <=> ATP + AMP + H+ | cytosol | 3.6.1.17, 3.6.1.61 | tco:Theco_2395 or tth:TT_C1859 | -
ADP:ATP adenylyltransferase | ADP + ATP => Phosphate + H+ + AppppA | cytosol | 2.7.7.53 | apb:SAR116_1362 or mmal:CKJ54_13250 or mit:OCO_33270 or plap:EAO79_07060 or sli:Slin_4049 or mia:OCU_51150 | -
Adenylate Cyclase, Nucleus | ATP => cAMP + PPi + H+ | cytosol | 4.6.1.1 | mia:OCU_38350 or mmi:MMAR_4340 or oxy:HCG48_15465 or rep:IE4803_CH02150 or ssan:NX02_18145 or sedi:EBB79_24325 or lej:ETW24_18910 or beba:BWI17_07395 or aba:Acid345_2395 or msb:LJ00_18780 or pgl:PGA2_c31880 or rhl:LPU83_pLPU83d0820 or emx:FKV68_21460 or mmc:Mmcs_1543 or mid:MIP_02211 or lfs:HFV01_24045 or mhib:MHIB_06320 or mia:OCU_11230 or mets:DK389_24730 or hoh:Hoch_1901 or bof:FQV39_14950 or emx:FKV68_12570 or fri:FraEuI1c_6737 or mtun:MTUNDRAET4_3141 or sil:SPO3455 or lep:Lepto7376_3062 or mxa:MXAN_4545 or mia:OCU_29940 or mmal:CKJ54_02085 or mit:OCO_15170 or ter:Tery_3412 or sok:D0B54_19505 or mmic:RN08_1798 or mmm:W7S_08065 or mjl:Mjls_1262 or sphd:HY78_20390 | -
Adenosine 3',5'-Phosphate 5'-Nucleotidohydrolase, Nucleus | H2O + cAMP => AMP + H+ | cytosol | 3.1.4.17, 3.1.4.53 | nfa:NFA_6820 or spun:BFF78_41470 or fsy:FsymDg_3445 or gba:J421_5144 | -
Guanylate Cyclase, Nucleus | GTP => cGMP + PPi + H+ | cytosol | 4.6.1.1, 4.6.1.2 | mia:OCU_38350 or mmi:MMAR_4340 or oxy:HCG48_15465 or rep:IE4803_CH02150 or ssan:NX02_18145 or sedi:EBB79_24325 or lej:ETW24_18910 or beba:BWI17_07395 or aba:Acid345_2395 or msb:LJ00_18780 or pgl:PGA2_c31880 or rhl:LPU83_pLPU83d0820 or emx:FKV68_21460 or mmc:Mmcs_1543 or mid:MIP_02211 or lfs:HFV01_24045 or mhib:MHIB_06320 or mia:OCU_11230 or mets:DK389_24730 or hoh:Hoch_1901 or bof:FQV39_14950 or emx:FKV68_12570 or fri:FraEuI1c_6737 or mtun:MTUNDRAET4_3141 or sil:SPO3455 or lep:Lepto7376_3062 or mxa:MXAN_4545 or mia:OCU_29940 or mmal:CKJ54_02085 or mit:OCO_15170 or ter:Tery_3412 or sok:D0B54_19505 or mmic:RN08_1798 or mmm:W7S_08065 or mjl:Mjls_1262 or sphd:HY78_20390 | -
Adenylylsulfate Kinase | ATP + APS <=> ADP + 3-phosphoadenylylsulfate + H+ | cytosol | 2.7.1.25 | mmm:W7S_06015 or pmob:HG718_01310 or mit:OCO_15360 or nio:NITINOP_1277 or anc:GBB76_10480 or bic:LMTR13_03575 or brk:CWS35_01960 or gak:X907_0578 | -
Sulfate Adenylyltransferase | PPi + APS => ATP + Sulfate | cytosol | 2.7.7.4 | mit:OCO_15350 or pmob:HG718_01310 or mid:MIP_01968 or mee:DA075_27050 or mit:OCO_15360 or nio:NITINOP_1277 or anc:GBB76_10480 or bic:LMTR13_03575 or brk:CWS35_01960 or gak:X907_0578 | -
5'-Nucleotidase | H2O + AMP => Adenosine + Phosphate | cytosol | 3.1.3.5 | bana:BARAN1_0251 | -
ADENOSINE-KINASE-RXN | ATP + Adenosine => ADP + AMP + H+ | cytosol | 2.7.1.20, 2.7.1.74 | mid:MIP_03168 | -
Purine Nucleoside Phosphorylase | Phosphate + Adenosine <=> Adenine + Ribose 1-phosphate | cytosol | 2.4.2.1 | mid:MIP_06252 | -
ADENPRIBOSYLTRAN-RXN | PRPP + Adenine => PPi + AMP + H+ | cytosol | 2.4.2.7, 2.4.2.8 | mmm:W7S_16530 or mxe:MYXE_04530 or syf:Synpcc7942_2454 or mit:OCO_04440 | -
Deoxyadenosine:orthophosphate ribosyltransferase | Adenine + deoxyribose-1-phosphate => Phosphate + Deoxyadenosine | cytosol | 2.4.2.1 | mid:MIP_06252 | -
Deoxyadenosine Aminohydrolase | H2O + H+ + Deoxyadenosine <=> NH3 + Deoxyinosine | cytosol | 3.5.4.4 | mit:OCO_41600 | -
N-Ribosyladenine Ribohydrolase | H2O + Adenosine <=> Adenine + beta-D-Ribofuranose | cytosol | 3.2.2.1, 3.2.2.7 | mir:OCQ_43340 | -
Inosinase | H2O + Inosine <=> HYXN + beta-D-Ribofuranose | cytosol | 3.2.2.1, 3.2.2.2 | mir:OCQ_43340 | -
Inosine:Phosphate Alpha-D-Ribosyltransferase | HYXN + Ribose 1-phosphate => Phosphate + Inosine | cytosol | 2.4.2.1, 2.4.2.15 | mid:MIP_06252 | -
5'-AMP nucleotidase | H2O + IMP <=> Inosine + Phosphate | cytosol | 3.1.3.5, 3.1.3.99 | bana:BARAN1_0251 | -
Adenosine Deaminase | H2O + H+ + Adenosine <=> NH3 + Inosine | cytosol | 3.5.4.4 | mit:OCO_41600 | -
Deoxyinosine:orthophosphate ribosyltransferase | HYXN + deoxyribose-1-phosphate => Deoxyinosine + Phosphate | cytosol | 2.4.2.1, 2.4.2.4 | mid:MIP_06252 | -
Hypoxanthine Phosphoribosyltransferase | PRPP + HYXN => PPi + H+ + IMP | cytosol | 2.4.2.8 | mxe:MYXE_04530 or mit:OCO_04440 | -
IMP dehydrogenase | H2O + NAD + IMP <=> NADH + H+ + XMP | cytosol | 1.1.1.205 | mfv:Mfer_0194 or mid:MIP_06369 or ndp:E2C04_13630 or mmal:CKJ54_20215 or mit:OCO_27030 or cag:Cagg_3391 | -
Xanthosine 5'-Phosphate Phosphohydrolase | XMP + H2O => Xanthosine + Phosphate | cytosol | 3.1.3.5 | bana:BARAN1_0251 | -
RXN0-363 | H2O + Xanthosine <=> D-Ribose + XAN | cytosol | 3.2.2.1, 3.2.2.8 | mir:OCQ_43340 | -
Xanthosine:Orthophosphate Ribosyltransferase | XAN + Ribose 1-phosphate => Phosphate + Xanthosine | cytosol | 2.4.2.-, 2.4.2.1 | mid:MIP_06252 | -
Xmp:Pyrophosphate Phosphoribosyltransferase | PRPP + XAN => PPi + H+ + XMP | cytosol | 2.4.2.22, 2.4.2.8 | mxe:MYXE_04530 or mit:OCO_04440 | -
Gmp Synthetase | ATP + NH3 + XMP => PPi + AMP + 3 H+ + GMP | cytosol | 6.3.4.1, 6.3.5.2 | mid:MIP_06353 | -
Guanylate Kinase | GMP + ATP + H+ <=> GDP + ADP | cytosol | 2.7.4.8 | mid:MIP_04847 or pdx:Psed_3520 or pvn:A7sIIA15_03470 | -
5'-AMP nucleotidase | H2O + GMP <=> Guanosine + Phosphate | cytosol | 3.1.3.5 | bana:BARAN1_0251 | -
Guanosine ribohydrolase | H2O + Guanosine <=> Guanine + beta-D-Ribofuranose | cytosol | 3.2.2.1 | mir:OCQ_43340 | -
Diphosphate 5-Phospho-Alpha-D-Ribosyltransferase | Guanine + PRPP => PPi + H+ + GMP | cytosol | 2.4.2.22, 2.4.2.7, 2.4.2.8 | mmm:W7S_16530 or mxe:MYXE_04530 or syf:Synpcc7942_2454 or mit:OCO_04440 | -
Deoxyguanosine:orthophosphate ribosyltransferase | deoxyribose-1-phosphate + Guanine => Phosphate + Deoxyguanosine | cytosol | 2.4.2.1, 2.4.2.4 | mid:MIP_06252 | -
dGTP triphosphohydrolase | H2O + dGTP <=> Deoxyguanosine + H+ + Triphosphate | cytosol | 3.1.5.1 | mit:OCO_20260 | -
Purine Nucleoside Phosphorylase | Guanine + Ribose 1-phosphate => Phosphate + Guanosine | cytosol | 2.4.2.1, 2.4.2.15 | mid:MIP_06252 | -
Guanine Deaminase | H2O + H+ + Guanine => NH3 + XAN | cytosol | 3.5.4.3 | mia:OCU_06850 | -
GMP synthase | H2O + ATP + L-Glutamine + XMP => PPi + AMP + L-Glutamate + 3 H+ + GMP | cytosol | 6.3.5.2 | mid:MIP_06353 | -
ADENYLOSUCCINATE-SYNTHASE-RXN | GTP + L-Aspartate + IMP => Phosphate + GDP + 2 H+ + Adenylosuccinate | cytosol | 6.3.4.4 | mid:MIP_07093 | -
6-N-(1,2-dicarboxyethyl)AMP AMP-lyase | Adenylosuccinate <=> AMP + Fumarate | cytosol | 4.3.2.2 | mid:MIP_01107 | -
6-N-(1,2-Dicarboxyethyl)Amp Amp-Lyase | SAICAR <=> Fumarate + AICAR | cytosol | 4.3.2.2 | mid:MIP_01107 | -
10-Formyltetrahydrofolate:5'-phosphoribosyl-5-amino-4- | 10-Formyltetrahydrofolate + AICAR <=> FAICAR + Tetrahydrofolate | cytosol | 2.1.2.3 | mia:OCU_09520 | -
Phosphoribosylglycinamide Formyltransferase | 10-Formyltetrahydrofolate + GAR <=> H+ + Tetrahydrofolate + N-Formyl-GAR | cytosol | 2.1.2.2 | mir:OCQ_47880 or mid:MIP_01573 | -
Phosphoribosylformylglycinamidine Synthase | N-Formyl-GAR + H2O + ATP + L-Glutamine => 5'-Phosphoribosylformylglycinamidine + ADP + Phosphate + L-Glutamate + H+ | cytosol | 6.3.5.3 | opr:Ocepr_0685 or taci:TDSAC_1210 or hco:LOKO_01542 | -
Phosphoribosylformylglycinamidine Cyclo-Ligase | ATP + 5'-Phosphoribosylformylglycinamidine <=> ADP + Phosphate + H+ + AIR | cytosol | 6.3.3.1 | mit:OCO_06550 | -
5-Amino-1-(5-Phospho-D-Ribosyl)Imidazole:Carbon-Dioxide Ligase (Adp-Forming) | AIR + ATP + H2CO3 => 5-phosphoribosyl-5-carboxyaminoimidazole + ADP + Phosphate + 2 H+ | cytosol | 6.3.4.18 | mit:OCO_41090 | -
IMP 1,2-hydrolase (decyclizing) | FAICAR => IMP + H2O | cytosol | 2.1.2.3, 3.5.4.10 | mia:OCU_09520 | -
2'-Deoxyadenosine 5'-monophosphate phosphohydrolase | dAMP + H2O => Deoxyadenosine + Phosphate | cytosol | 3.1.3.5 | bana:BARAN1_0251 | -
1-(5'-Phosphoribosyl)-5-Amino-4-Imidazolecarboxamide:Pyrophosphate Phosphoribosyltransferase | 5-Amino-4-imidazolecarboxyamide + PRPP => AICAR + PPi + H+ | cytosol | 2.4.2.7 | mmm:W7S_16530 or syf:Synpcc7942_2454 | -
ATP:IDP phosphotransferase | IDP + ATP <=> ITP + ADP | cytosol | 2.7.4.6 | mit:OCO_17900 | -
Inosine 5'-triphosphate pyrophosphohydrolase | H2O + ITP => PPi + 2 H+ + IMP | cytosol | 3.6.1.-, 3.6.1.19, 3.6.1.8 | mid:MIP_02238 or mit:OCO_10490 or gct:GC56T3_0826 | -
ATP:ADP phosphatransferase | => | several | - | mit:OCO_17900 | - Closed in the default model.
Gdp Phosphotransferase | ATP + GDP <=> ADP + GTP | cytosol | 2.7.4.6 | mit:OCO_17900 | -
Atp:Didp Phosphotransferase | dIDP + ATP <=> dITP + ADP | cytosol | 2.7.4.6 | mit:OCO_17900 | -
2'-Deoxyinosine-5'-triphosphate pyrophosphohydrolase | H2O + dITP => dIMP + PPi + 2 H+ | cytosol | 3.6.1.-, 3.6.1.19 | mid:MIP_02238 or mit:OCO_10490 or gct:GC56T3_0826 | -
Atp:Damp Phosphotransferase | ATP + H+ + dAMP <=> ADP + dADP | cytosol | 2.7.4.11, 2.7.4.3 | mir:OCQ_44350 | -
Dadp Phosphotransferase | dADP + ATP <=> dATP + ADP | cytosol | 2.7.4.6 | mit:OCO_17900 | -
dATP:pyruvate 2-O-phosphotransferase | Phosphoenolpyruvate + H+ + dADP <=> Pyruvate + dATP | cytosol | 2.7.1.40 | mit:OCO_30120 or mlp:MLM_2537 | -
GTP:pyruvate 2-O-phosphotransferase | GDP + Phosphoenolpyruvate + H+ <=> Pyruvate + GTP | cytosol | 2.7.1.40 | mit:OCO_30120 or mlp:MLM_2537 | -
dATP:pyruvate O2-phosphotransferase | Phosphoenolpyruvate + H+ + dGDP <=> Pyruvate + dGTP | cytosol | 2.7.1.40 | mit:OCO_30120 or mlp:MLM_2537 | -
Dgdp Phosphotransferase | ATP + dGDP <=> dGTP + ADP | cytosol | 2.7.4.6 | mit:OCO_17900 | -
2'-Deoxyguanosine 5'-triphosphate diphosphohydrolase | H2O + dGTP => PPi + 2 H+ + dGMP | cytosol | 3.6.1.-, 3.6.1.19 | mid:MIP_02238 or mit:OCO_10490 or gct:GC56T3_0826 | -
Dgmp Phosphotransferase | dGMP + ATP + H+ <=> dGDP + ADP | cytosol | 2.7.4.12, 2.7.4.8 | mid:MIP_04847 or pdx:Psed_3520 or pvn:A7sIIA15_03470 | -
2'-Deoxyguanosine 5'-diphosphate:oxidized-thioredoxin | GDP + trdrd <=> H2O + dGDP + trdox | cytosol | 1.17.4.1 | mchi:AN480_19780 or mkr:MKOR_38700 or mid:MIP_06953 or mchi:AN480_19750 or mid:MIP_07333 or pzi:CWO85_01355 | -
2'-Deoxyadenosine 5'-diphosphate:oxidized-thioredoxin | ADP + trdrd <=> H2O + dADP + trdox | cytosol | 1.17.4.1 | mchi:AN480_19780 or mkr:MKOR_38700 or mid:MIP_06953 or mchi:AN480_19750 or mid:MIP_07333 or pzi:CWO85_01355 | -
2'-Deoxyguanosine 5'-monophosphate phosphohydrolase | H2O + dGMP => Deoxyguanosine + Phosphate | cytosol | 3.1.3.5 | bana:BARAN1_0251 | -
Adenylokinase | ATP + AMP + H+ <=> 2 ADP | cytosol | 2.7.4.3 | mir:OCQ_44350 | -
3.6.4.9-RXN | H2O + ATP => ADP + Phosphate + H+ | cytosol | 3.6.1.15, 3.6.1.3, 3.6.1.5 | fal:FRAAL0989 or aaxa:NCTC10138_00241 or mre:K649_01125 or mana:MAMMFC1_02834 or gps:C427_1952 or nga:Ngar_c22130 or sti:Sthe_1816 or pfib:PI93_011165 or leg:ABH19_01960 or mid:MIP_07693 | -
Adp-Ribose Pyrophosphatase | ADPribose + H2O => AMP + 2 H+ + ribose-5-phosphate | cytosol | 3.6.1.-, 3.6.1.13, 3.6.1.21 | sals:SLNWT_0596 or mta:Moth_1504 | -
GTP diphosphohydrolase (diphosphate-forming) | H2O + GTP => PPi + 2 H+ + GMP | cytosol | 3.6.1.19, 3.6.1.8 | mid:MIP_02238 or mit:OCO_10490 or gct:GC56T3_0826 | -
Urate,Nadh:Oxygen Oxidoreductase (5-Hydroxyisourate Forming) | Urate + NADH + O2 + H+ => 5-Hydroxyisourate + H2O + NAD | cytosol | 1.14.13.113 | mir:OCQ_44310 or gmr:GmarT_00540 or sace:GIY23_21350 | -
Phosphoribosylaminoimidazole-Succinocarboxamide Synthetase | 5'-Phosphoribosyl-4-carboxy-5-aminoimidazole + ATP + L-Aspartate => ADP + Phosphate + 2 H+ + SAICAR | cytosol | 6.3.2.6 | mid:MIP_01114 or pra:PALO_01055 | -
Gtp Diphosphokinase | ATP + GTP <=> Guanosine 5'-triphosphate,3'-diphosphate + AMP + 2 H+ | cytosol | 2.7.6.5 | mit:OCO_32990 | -
Guanosine-5'-Triphosphate,3'-Diphosphate Pyrophosphatase | H2O + Guanosine 5'-triphosphate,3'-diphosphate => Phosphate + H+ + Guanosine 3',5'-bis(diphosphate) | cytosol | 3.6.1.11, 3.6.1.40 | mid:MIP_01727 or crd:CRES_1615 or mit:OCO_45500 | -
Guanosine-3',5'-bis(diphosphate) 3'-pyrophosphohydrolase | Guanosine 3',5'-bis(diphosphate) + H2O => PPi + GDP | cytosol | 3.1.7.2 | mit:OCO_32990 | -
P1,P4-Bis(5'-nucleosyl)-tetraphosphate nucleotidohydrolase | XppppX + H2O => H+ + XMP + XTP | cytosol | 3.6.1.17 | tth:TT_C1859 | -
XTP pyrophosphohydrolase | XTP + H2O => PPi + 2 H+ + XMP | cytosol | 3.6.1.-, 3.6.1.19, 3.6.1.66 | mid:MIP_02238 or mit:OCO_10490 or gct:GC56T3_0826 | -
Bis(5'-Nucleosyl)-Tetraphosphatase (Asymmetrical) | GppppG + H2O => GTP + H+ + GMP | cytosol | 3.6.1.17 | tth:TT_C1859 | -
Ureidoglycine Aminohydrolase | Ureidoglycine + H2O => Ureidoglycolate + NH3 | cytosol | 3.5.3.-, 3.5.3.26 | rpon:G3256_01580 or mid:MIP_02762 | -
Glutamine Ribosylpyrophosphate 5-Phosphate Amidotransferase | H2O + L-Glutamine + PRPP => 5-Phosphoribosylamine + PPi + L-Glutamate + H+ | cytosol | 2.4.2.14 | mit:OCO_06540 | -
Phosphoribosylglycinamide Synthetase | ATP + Glycine + 5-Phosphoribosylamine => ADP + Phosphate + H+ + GAR | cytosol | 6.3.4.13 | mir:OCQ_06260 | -
5-carboxyamino-1-(5-phospho-D-ribosyl)imidazole carboxymutase | 5'-Phosphoribosyl-4-carboxy-5-aminoimidazole => H+ + 5-phosphoribosyl-5-carboxyaminoimidazole | cytosol | 5.4.99.18 | mit:OCO_41080 | -

Genes: apb:SAR116_1362, mmal:CKJ54_13250, mit:OCO_33270, plap:EAO79_07060, sli:Slin_4049, mia:OCU_51150, mia:OCU_38350, mmi:MMAR_4340, oxy:HCG48_15465, rep:IE4803_CH02150, ssan:NX02_18145, sedi:EBB79_24325, lej:ETW24_18910, beba:BWI17_07395, aba:Acid345_2395, msb:LJ00_18780, pgl:PGA2_c31880, rhl:LPU83_pLPU83d0820, emx:FKV68_21460, mmc:Mmcs_1543, mid:MIP_02211, lfs:HFV01_24045, mhib:MHIB_06320, mia:OCU_11230, mets:DK389_24730, hoh:Hoch_1901, bof:FQV39_14950, emx:FKV68_12570, fri:FraEuI1c_6737, mtun:MTUNDRAET4_3141, sil:SPO3455, lep:Lepto7376_3062, mxa:MXAN_4545, mia:OCU_29940, mmal:CKJ54_02085, mit:OCO_15170, ter:Tery_3412, sok:D0B54_19505, mmic:RN08_1798, mmm:W7S_08065, mjl:Mjls_1262, sphd:HY78_20390, mid:MIP_04847, pdx:Psed_3520, pvn:A7sIIA15_03470, mia:OCU_09520, mid:MIP_01107, mmm:W7S_06015, pmob:HG718_01310, mit:OCO_15360, nio:NITINOP_1277, anc:GBB76_10480, bic:LMTR13_03575, brk:CWS35_01960, gak:X907_0578, mit:OCO_15350, mid:MIP_01968, mee:DA075_27050, bana:BARAN1_0251, mmm:W7S_16530, mxe:MYXE_04530, syf:Synpcc7942_2454, mit:OCO_04440, mit:OCO_17900, mir:OCQ_44350, fal:FRAAL0989, aaxa:NCTC10138_00241, mre:K649_01125, mana:MAMMFC1_02834, gps:C427_1952, nga:Ngar_c22130, sti:Sthe_1816, pfib:PI93_011165, leg:ABH19_01960, mid:MIP_07693, sals:SLNWT_0596, mta:Moth_1504, mfv:Mfer_0194, mid:MIP_06369, ndp:E2C04_13630, mmal:CKJ54_20215, mit:OCO_27030, cag:Cagg_3391, mit:OCO_41090, nfa:NFA_6820, spun:BFF78_41470, fsy:FsymDg_3445, gba:J421_5144, mid:MIP_03168, tco:Theco_2395, tth:TT_C1859, mchi:AN480_19780, mkr:MKOR_38700, mid:MIP_06953, mchi:AN480_19750, mid:MIP_07333, pzi:CWO85_01355, mid:MIP_07093, opr:Ocepr_0685, taci:TDSAC_1210, hco:LOKO_01542, mid:MIP_06252, mid:MIP_02238, mit:OCO_10490, gct:GC56T3_0826, mit:OCO_30120, mlp:MLM_2537, mir:OCQ_44310, gmr:GmarT_00540, sace:GIY23_21350, mid:MIP_01114, pra:PALO_01055, mit:OCO_32990, mir:OCQ_47880, mid:MIP_01573, mit:OCO_06550, mir:OCQ_43340, rpon:G3256_01580, mid:MIP_02762, mid:MIP_06353, mid:MIP_01727, crd:CRES_1615, mit:OCO_45500, mit:OCO_06540, mia:OCU_06850, mit:OCO_41600, mit:OCO_20260, mir:OCQ_06260, mit:OCO_41080